A KEGG organism pathway
Organism: Methyloligella sp. GL2 (Prokaryotes > Bacteria > Alphaproteobacteria > Methyloligella) (part 2 of 7)
Genes are placed on KEGG's reference pathway by orthology. The organism may not use every step.

Reaction sequence 9
4) (2S,4S)-4-Hydroxy-2,3,4,5-tetrahydrodipicolinate <=> 2,3,4,5-Tetrahydrodipicolinate. 2,3,4,5-Tetrahydrodipicolinate + NAD+ + H2O <=> (2S,4S)-4-Hydroxy-2,3,4,5-tetrahydrodipicolinate + NADH + H+ (R04198, EC 1.17.1.8). Catalysed by 4-hydroxy-tetrahydrodipicolinate reductase: HT051_01840. Alternatively: 2,3,4,5-Tetrahydrodipicolinate + NADP+ + H2O <=> (2S,4S)-4-Hydroxy-2,3,4,5-tetrahydrodipicolinate + NADPH + H+ (R04199, EC 1.17.1.8). Catalysed by 4-hydroxy-tetrahydrodipicolinate reductase: HT051_01840.
5) 2,3,4,5-Tetrahydrodipicolinate <=> N-Succinyl-2-L-amino-6-oxoheptanedioate. Succinyl-CoA + 2,3,4,5-Tetrahydrodipicolinate + H2O <=> CoA + N-Succinyl-2-L-amino-6-oxoheptanedioate (R04365, EC 2.3.1.117). Catalysed by 2,3,4,5-tetrahydropyridine-2,6-dicarboxylate N-succinyltransferase: dapD (HT051_14575).
6) N-Succinyl-2-L-amino-6-oxoheptanedioate <=> N-Succinyl-LL-2,6-diaminoheptanedioate. N-Succinyl-LL-2,6-diaminoheptanedioate + 2-Oxoglutarate <=> N-Succinyl-2-L-amino-6-oxoheptanedioate + L-Glutamate (R04475, EC 2.6.1.17). Catalysed by acetylornithine/N-succinyldiaminopimelate aminotransferase: HT051_14285.
7) N-Succinyl-LL-2,6-diaminoheptanedioate <=> LL-2,6-Diaminoheptanedioate. N-Succinyl-LL-2,6-diaminoheptanedioate + H2O <=> Succinate + LL-2,6-Diaminoheptanedioate (R02734, EC 3.5.1.18). Catalysed by succinyl-diaminopimelate desuccinylase: dapE (HT051_14585).
8) LL-2,6-Diaminoheptanedioate <=> meso-2,6-Diaminoheptanedioate (R02735, EC 5.1.1.7). Catalysed by diaminopimelate epimerase: HT051_02485.
9) meso-2,6-Diaminoheptanedioate <=> L-Lysine. meso-2,6-Diaminoheptanedioate <=> L-Lysine + CO2 (R00451, EC 4.1.1.20). Catalysed by diaminopimelate decarboxylase: lysA (HT051_02770).

Reaction sequence 10
1) Cob(II)yrinate a,c diamide <=> Adenosyl cobyrinate a,c diamide. 2 ATP + 2 Cob(II)yrinate a,c diamide + [Reduced NADPH---hemoprotein reductase] <=> 2 Triphosphate + 2 Adenosyl cobyrinate a,c diamide + [Oxidized NADPH---hemoprotein reductase] (R12184, EC 2.5.1.17). Catalysed by cob(I)alamin adenosyltransferase: HT051_03030; cob(I)alamin adenosyltransferase: cobO (HT051_12380).
2) Adenosyl cobyrinate a,c diamide <=> Adenosyl cobyrinate hexaamide. Adenosyl cobyrinate a,c diamide + 4 L-Glutamine + 4 ATP + 4 H2O <=> Adenosyl cobyrinate hexaamide + 4 L-Glutamate + 4 Orthophosphate + 4 ADP (R05225, EC 6.3.5.10). Catalysed by adenosylcobyric acid synthase: HT051_12375.
3) Adenosyl cobyrinate hexaamide <=> Adenosyl cobinamide. ATP + Adenosyl cobyrinate hexaamide + (R)-1-Aminopropan-2-ol <=> ADP + Orthophosphate + Adenosyl cobinamide (R07302, EC 6.3.1.10). Catalysed by cobalamin biosynthesis protein CobC: HT051_12365; adenosylcobinamide-phosphate synthase: cobD (HT051_12370).
4) Adenosyl cobinamide <=> Adenosyl cobinamide phosphate. Adenosyl cobinamide + ATP <=> Adenosyl cobinamide phosphate + ADP (R05221, EC 2.7.1.156). Catalysed by adenosylcobinamide kinase / adenosylcobinamide-phosphate guanylyltransferase: cobU (HT051_12385). Alternatively: Adenosyl cobinamide + GTP <=> Adenosyl cobinamide phosphate + GDP (R06558, EC 2.7.1.156). Catalysed by adenosylcobinamide kinase / adenosylcobinamide-phosphate guanylyltransferase: cobU.
Alternative to steps 3-4: Adenosyl cobyrinate hexaamide <=> Adenosyl cobinamide phosphate. Adenosyl cobyrinate hexaamide + D-1-Aminopropan-2-ol O-phosphate + ATP <=> Adenosyl cobinamide phosphate + ADP + Orthophosphate (R06529, EC 6.3.1.10). Catalysed by cobalamin biosynthesis protein CobC: HT051_12365; adenosylcobinamide-phosphate synthase: cobD.
5) Adenosyl cobinamide phosphate <=> Adenosine-GDP-cobinamide. Adenosyl cobinamide phosphate + GTP <=> Adenosine-GDP-cobinamide + Diphosphate (R05222, EC 2.7.7.62). Catalysed by adenosylcobinamide kinase / adenosylcobinamide-phosphate guanylyltransferase: cobU.
6) New starting compound: Dimethylbenzimidazole <=> N1-(5-Phospho-alpha-D-ribosyl)-5,6-dimethylbenzimidazole. Nicotinate D-ribonucleotide + Dimethylbenzimidazole <=> Nicotinate + N1-(5-Phospho-alpha-D-ribosyl)-5,6-dimethylbenzimidazole + H+ (R04148, EC 2.4.2.21). Catalysed by nicotinate-nucleotide--dimethylbenzimidazole phosphoribosyltransferase: cobT (HT051_12355).
7) N1-(5-Phospho-alpha-D-ribosyl)-5,6-dimethylbenzimidazole <=> alpha-Ribazole. N1-(5-Phospho-alpha-D-ribosyl)-5,6-dimethylbenzimidazole + H2O <=> alpha-Ribazole + Orthophosphate (R04594, EC 3.1.3.73). Catalysed by alpha-ribazole phosphatase: HT051_12190.
8) Adenosine-GDP-cobinamide + alpha-Ribazole <=> Cobamide coenzyme. Cobamide coenzyme + GMP <=> Adenosine-GDP-cobinamide + alpha-Ribazole (R05223, EC 2.7.8.26). Catalysed by adenosylcobinamide-GDP ribazoletransferase: cobS (HT051_12195).

Reaction sequence 11
1) Malonyl-[acyl-carrier protein] <=> Malonyl-[acp] methyl ester. S-Adenosyl-L-methionine + Malonyl-[acyl-carrier protein] <=> S-Adenosyl-L-homocysteine + Malonyl-[acp] methyl ester (R09543, EC 2.1.1.197). Catalysed by malonyl-CoA O-methyltransferase: HT051_10900.
2) Malonyl-[acp] methyl ester <=> 3-Ketoglutaryl-[acp] methyl ester. Malonyl-[acp] methyl ester + Malonyl-[acyl-carrier protein] <=> 3-Ketoglutaryl-[acp] methyl ester + CO2 + Acyl-carrier protein (R10115, EC 2.3.1.179, 2.3.1.41). Catalysed by 3-oxoacyl-[acyl-carrier-protein] synthase I: fabB; 3-oxoacyl-[acyl-carrier-protein] synthase II: fabF.
3) 3-Ketoglutaryl-[acp] methyl ester <=> 3-Hydroxyglutaryl-[acp] methyl ester. 3-Ketoglutaryl-[acp] methyl ester + NADPH + H+ <=> 3-Hydroxyglutaryl-[acp] methyl ester + NADP+ (R10116, EC 1.1.1.100). Catalysed by 3-oxoacyl-[acyl-carrier protein] reductase: fabG, HT051_01425.
4) 3-Hydroxyglutaryl-[acp] methyl ester <=> Enoylglutaryl-[acp] methyl ester. 3-Hydroxyglutaryl-[acp] methyl ester <=> Enoylglutaryl-[acp] methyl ester + H2O (R10117, EC 4.2.1.59). Catalysed by 3-hydroxyacyl-[acyl-carrier-protein] dehydratase: fabZ.
5) Enoylglutaryl-[acp] methyl ester <=> Glutaryl-[acp] methyl ester. Enoylglutaryl-[acp] methyl ester + NADPH + H+ <=> Glutaryl-[acp] methyl ester + NADP+ (R10118, EC 1.3.1.10). Catalysed by enoyl-[acyl-carrier protein] reductase I: fabI.
6) Glutaryl-[acp] methyl ester <=> 3-Ketopimeloyl-[acp] methyl ester. Glutaryl-[acp] methyl ester + Malonyl-[acyl-carrier protein] <=> 3-Ketopimeloyl-[acp] methyl ester + CO2 + Acyl-carrier protein (R10119, EC 2.3.1.179, 2.3.1.41). Catalysed by 3-oxoacyl-[acyl-carrier-protein] synthase I: fabB; 3-oxoacyl-[acyl-carrier-protein] synthase II: fabF.
7) 3-Ketopimeloyl-[acp] methyl ester <=> 3-Hydroxypimeloyl-[acp] methyl ester. 3-Ketopimeloyl-[acp] methyl ester + NADPH + H+ <=> 3-Hydroxypimeloyl-[acp] methyl ester + NADP+ (R10120, EC 1.1.1.100). Catalysed by 3-oxoacyl-[acyl-carrier protein] reductase: fabG, HT051_01425.
8) 3-Hydroxypimeloyl-[acp] methyl ester <=> Enoylpimeloyl-[acp] methyl ester. 3-Hydroxypimeloyl-[acp] methyl ester <=> Enoylpimeloyl-[acp] methyl ester + H2O (R10121, EC 4.2.1.59). Catalysed by 3-hydroxyacyl-[acyl-carrier-protein] dehydratase: fabZ.
9) Enoylpimeloyl-[acp] methyl ester <=> Pimeloyl-[acyl-carrier protein] methyl ester. Enoylpimeloyl-[acp] methyl ester + NADPH + H+ <=> Pimeloyl-[acyl-carrier protein] methyl ester + NADP+ (R10122, EC 1.3.1.10). Catalysed by enoyl-[acyl-carrier protein] reductase I: fabI.
10) Pimeloyl-[acyl-carrier protein] methyl ester <=> Pimeloyl-[acyl-carrier protein]. Pimeloyl-[acyl-carrier protein] methyl ester + H2O <=> Pimeloyl-[acyl-carrier protein] + Methanol (R09725, EC 3.1.1.85). Catalysed by pimeloyl-[acyl-carrier protein] methyl ester esterase: HT051_10905.

Reaction sequence 12
1) Glycine <=> L-Serine. 5,10-Methylenetetrahydrofolate + Glycine + H2O <=> Tetrahydrofolate + L-Serine (R00945, EC 2.1.2.1). Catalysed by glycine hydroxymethyltransferase: HT051_09170.
2) L-Serine <=> Hydroxypyruvate. L-Serine + Glyoxylate <=> Hydroxypyruvate + Glycine (R00588, EC 2.6.1.45). Catalysed by alanine-glyoxylate transaminase / serine-glyoxylate transaminase / serine-pyruvate transaminase: HT051_02810.
3) Hydroxypyruvate <=> D-Glycerate. D-Glycerate + NAD+ <=> Hydroxypyruvate + NADH + H+ (R01388, EC 1.1.1.26, 1.1.1.29). Catalysed by glyoxylate reductase: HT051_14970; glycerate dehydrogenase: HT051_02815.
4) D-Glycerate <=> 2-Phospho-D-glycerate. D-Glycerate + ATP <=> 2-Phospho-D-glycerate + ADP (R08572, EC 2.7.1.165). Catalysed by glycerate 2-kinase: HT051_02800.
5) 2-Phospho-D-glycerate <=> Phosphoenolpyruvate. Reaction R00658 (eno), as in step 9 of reaction sequence 8.
6) Phosphoenolpyruvate <=> Oxaloacetate. Orthophosphate + Oxaloacetate <=> H2O + Phosphoenolpyruvate + CO2 (R00345, EC 4.1.1.31). Catalysed by phosphoenolpyruvate carboxylase: HT051_02840, HT051_06790.
7) Oxaloacetate <=> (S)-Malate. Reaction R00342 (mdh), as in step 10 of reaction sequence 3.
8) (S)-Malate <=> L-Malyl-CoA. ATP + (S)-Malate + CoA <=> ADP + Orthophosphate + L-Malyl-CoA (R01256, EC 6.2.1.9). Catalysed by malate-CoA ligase subunit alpha: sucD (HT051_02835); malate-CoA ligase subunit beta: HT051_02830.
9) L-Malyl-CoA <=> Glyoxylate. L-Malyl-CoA <=> Acetyl-CoA + Glyoxylate (R00473, EC 4.1.3.24). Catalysed by malyl-CoA/(S)-citramalyl-CoA lyase: HT051_02845.
10) Glyoxylate <=> Glycine. Reaction R00588 (HT051_02810), as in step 2 of reaction sequence 12.

Reaction sequence 13
1) D-Glyceraldehyde 3-phosphate + Pyruvate <=> 1-Deoxy-D-xylulose 5-phosphate. Pyruvate + D-Glyceraldehyde 3-phosphate <=> 1-Deoxy-D-xylulose 5-phosphate + CO2 (R05636, EC 2.2.1.7). Catalysed by 1-deoxy-D-xylulose-5-phosphate synthase: HT051_12880.
2) 1-Deoxy-D-xylulose 5-phosphate <=> 2-C-Methyl-D-erythritol 4-phosphate. 2-C-Methyl-D-erythritol 4-phosphate + NADP+ <=> 1-Deoxy-D-xylulose 5-phosphate + NADPH + H+ (R05688, EC 1.1.1.267). Catalysed by 1-deoxy-D-xylulose-5-phosphate reductoisomerase: HT051_08710.
3) 2-C-Methyl-D-erythritol 4-phosphate <=> 4-(Cytidine 5'-diphospho)-2-C-methyl-D-erythritol. 2-C-Methyl-D-erythritol 4-phosphate + CTP <=> 4-(Cytidine 5'-diphospho)-2-C-methyl-D-erythritol + Diphosphate (R05633, EC 2.7.7.60). Catalysed by 2-C-methyl-D-erythritol 4-phosphate cytidylyltransferase / 2-C-methyl-D-erythritol 2,4-cyclodiphosphate synthase: HT051_08490.
4) 4-(Cytidine 5'-diphospho)-2-C-methyl-D-erythritol <=> 2-Phospho-4-(cytidine 5'-diphospho)-2-C-methyl-D-erythritol. 4-(Cytidine 5'-diphospho)-2-C-methyl-D-erythritol + ATP <=> 2-Phospho-4-(cytidine 5'-diphospho)-2-C-methyl-D-erythritol + ADP (R05634, EC 2.7.1.148). Catalysed by 4-diphosphocytidyl-2-C-methyl-D-erythritol kinase: HT051_13075.
5) 2-Phospho-4-(cytidine 5'-diphospho)-2-C-methyl-D-erythritol <=> 2-C-Methyl-D-erythritol 2,4-cyclodiphosphate. 2-Phospho-4-(cytidine 5'-diphospho)-2-C-methyl-D-erythritol <=> 2-C-Methyl-D-erythritol 2,4-cyclodiphosphate + CMP (R05637, EC 4.6.1.12). Catalysed by 2-C-methyl-D-erythritol 4-phosphate cytidylyltransferase / 2-C-methyl-D-erythritol 2,4-cyclodiphosphate synthase: HT051_08490.
6) 2-C-Methyl-D-erythritol 2,4-cyclodiphosphate <=> 1-Hydroxy-2-methyl-2-butenyl 4-diphosphate. 2-C-Methyl-D-erythritol 2,4-cyclodiphosphate + 2 Reduced ferredoxin <=> 1-Hydroxy-2-methyl-2-butenyl 4-diphosphate + H2O + 2 Oxidized ferredoxin (R08689, EC 1.17.7.1). Catalysed by (E)-4-hydroxy-3-methylbut-2-enyl-diphosphate synthase: ispG (HT051_02640). Alternatively: 1-Hydroxy-2-methyl-2-butenyl 4-diphosphate + H2O + Oxidized flavodoxin <=> 2-C-Methyl-D-erythritol 2,4-cyclodiphosphate + Reduced flavodoxin (R10859, EC 1.17.7.3). Catalysed by (E)-4-hydroxy-3-methylbut-2-enyl-diphosphate synthase: ispG.
7) 1-Hydroxy-2-methyl-2-butenyl 4-diphosphate <=> Isopentenyl diphosphate. 1-Hydroxy-2-methyl-2-butenyl 4-diphosphate + 2 Reduced ferredoxin + 2 H+ <=> Isopentenyl diphosphate + 2 Oxidized ferredoxin + H2O (R05884, EC 1.17.7.4). Catalysed by 4-hydroxy-3-methylbut-2-en-1-yl diphosphate reductase: ispH (HT051_13225).
8) Isopentenyl diphosphate <=> Dimethylallyl diphosphate (R01123, EC 5.3.3.2). Catalysed by isopentenyl-diphosphate Delta-isomerase: idi (HT051_03200).

Reaction sequence 14
1) GTP <=> Formamidopyrimidine nucleoside triphosphate. GTP + H2O <=> Formamidopyrimidine nucleoside triphosphate (R00428, EC 3.5.4.16). Catalysed by GTP cyclohydrolase IA: folE (HT051_03990), folE (HT051_07500).
2) Formamidopyrimidine nucleoside triphosphate <=> 2,5-Diaminopyrimidine nucleoside triphosphate. Formamidopyrimidine nucleoside triphosphate + H2O <=> 2,5-Diaminopyrimidine nucleoside triphosphate + Formate (R05046, EC 3.5.4.16). Catalysed by GTP cyclohydrolase IA: folE.
3) 2,5-Diaminopyrimidine nucleoside triphosphate <=> 2,5-Diamino-6-(5'-triphosphoryl-3',4'-trihydroxy-2'-oxopentyl)-amino-4-oxopyrimidine (R05048, EC 3.5.4.16). Catalysed by GTP cyclohydrolase IA: folE.
4) 2,5-Diamino-6-(5'-triphosphoryl-3',4'-trihydroxy-2'-oxopentyl)-amino-4-oxopyrimidine <=> 7,8-Dihydroneopterin 3'-triphosphate. 7,8-Dihydroneopterin 3'-triphosphate + H2O <=> 2,5-Diamino-6-(5'-triphosphoryl-3',4'-trihydroxy-2'-oxopentyl)-amino-4-oxopyrimidine (R04639, EC 3.5.4.16). Catalysed by GTP cyclohydrolase IA: folE.
5) 7,8-Dihydroneopterin 3'-triphosphate <=> 6-Carboxy-5,6,7,8-tetrahydropterin. 7,8-Dihydroneopterin 3'-triphosphate + H2O <=> 6-Carboxy-5,6,7,8-tetrahydropterin + Acetaldehyde + Triphosphate (R09959, EC 4.1.2.50). Catalysed by 6-pyruvoyltetrahydropterin/6-carboxytetrahydropterin synthase: HT051_08570.
6) 6-Carboxy-5,6,7,8-tetrahydropterin <=> 7-Carboxy-7-carbaguanine. 6-Carboxy-5,6,7,8-tetrahydropterin <=> 7-Carboxy-7-carbaguanine + Ammonia (R10002, EC 4.3.99.3). Catalysed by 7-carboxy-7-deazaguanine synthase: queE (HT051_08565).
7) 7-Carboxy-7-carbaguanine <=> 7-Cyano-7-carbaguanine. 2 ATP + Ammonia + 7-Carboxy-7-carbaguanine <=> 2 AMP + 2 Diphosphate + 7-Cyano-7-carbaguanine (R09978, EC 6.3.4.20). Catalysed by 7-cyano-7-deazaguanine synthase: queC (HT051_08550).
8) 7-Cyano-7-carbaguanine <=> 7-Aminomethyl-7-carbaguanine. 7-Aminomethyl-7-carbaguanine + 2 NADP+ <=> 7-Cyano-7-carbaguanine + 2 NADPH + 2 H+ (R07605, EC 1.7.1.13). Catalysed by 7-cyano-7-deazaguanine reductase: queF (HT051_08575).

Reaction sequence 15
1) Phosphoenolpyruvate + D-Erythrose 4-phosphate <=> 2-Dehydro-3-deoxy-D-arabino-heptonate 7-phosphate. Phosphoenolpyruvate + D-Erythrose 4-phosphate + H2O <=> 2-Dehydro-3-deoxy-D-arabino-heptonate 7-phosphate + Orthophosphate (R01826, EC 2.5.1.54). Catalysed by 3-deoxy-7-phosphoheptulonate synthase: HT051_06835.
2) 2-Dehydro-3-deoxy-D-arabino-heptonate 7-phosphate <=> 3-Dehydroquinate. 2-Dehydro-3-deoxy-D-arabino-heptonate 7-phosphate <=> 3-Dehydroquinate + Orthophosphate (R03083, EC 4.2.3.4). Catalysed by 3-dehydroquinate synthase: HT051_03180, HT051_03385.
3) 3-Dehydroquinate <=> 3-Dehydroshikimate. 3-Dehydroquinate <=> 3-Dehydroshikimate + H2O (R03084, EC 4.2.1.10). Catalysed by 3-dehydroquinate dehydratase II: aroQ (HT051_10380).
4) 3-Dehydroshikimate <=> Shikimate. Shikimate + NADP+ <=> 3-Dehydroshikimate + NADPH + H+ (R02413, EC 1.1.1.25). Catalysed by shikimate dehydrogenase: HT051_01700.
5) Shikimate <=> Shikimate 3-phosphate. ATP + Shikimate <=> ADP + Shikimate 3-phosphate (R02412, EC 2.7.1.71). Catalysed by shikimate kinase: HT051_03390.
6) Shikimate 3-phosphate <=> 5-O-(1-Carboxyvinyl)-3-phosphoshikimate. Phosphoenolpyruvate + Shikimate 3-phosphate <=> Orthophosphate + 5-O-(1-Carboxyvinyl)-3-phosphoshikimate (R03460, EC 2.5.1.19). Catalysed by 3-phosphoshikimate 1-carboxyvinyltransferase: aroA (HT051_00505).
7) 5-O-(1-Carboxyvinyl)-3-phosphoshikimate <=> Chorismate. 5-O-(1-Carboxyvinyl)-3-phosphoshikimate <=> Chorismate + Orthophosphate (R01714, EC 4.2.3.5). Catalysed by chorismate synthase: aroC (HT051_12855).

Reaction sequence 16
1) D-Fructose 6-phosphate <=> D-Glucosamine 6-phosphate. L-Glutamine + D-Fructose 6-phosphate <=> L-Glutamate + D-Glucosamine 6-phosphate (R00768, EC 2.6.1.16). Catalysed by glutamine---fructose-6-phosphate transaminase (isomerizing): glmS (HT051_03250), glmS (HT051_09555).
2) D-Glucosamine 6-phosphate <=> alpha-D-Glucosamine 1-phosphate. alpha-D-Glucosamine 1-phosphate <=> D-Glucosamine 6-phosphate (R02060, EC 5.4.2.10). Catalysed by phosphoglucosamine mutase: HT051_03245, HT051_04880.
3) alpha-D-Glucosamine 1-phosphate <=> N-Acetyl-alpha-D-glucosamine 1-phosphate. Acetyl-CoA + alpha-D-Glucosamine 1-phosphate <=> CoA + N-Acetyl-alpha-D-glucosamine 1-phosphate (R05332, EC 2.3.1.157). Catalysed by bifunctional UDP-N-acetylglucosamine pyrophosphorylase / glucosamine-1-phosphate N-acetyltransferase: glmU (HT051_09560).
4) N-Acetyl-alpha-D-glucosamine 1-phosphate <=> UDP-N-acetyl-alpha-D-glucosamine. UTP + N-Acetyl-alpha-D-glucosamine 1-phosphate <=> Diphosphate + UDP-N-acetyl-alpha-D-glucosamine (R00416, EC 2.7.7.23). Catalysed by bifunctional UDP-N-acetylglucosamine pyrophosphorylase / glucosamine-1-phosphate N-acetyltransferase: glmU.
5) UDP-N-acetyl-alpha-D-glucosamine <=> UDP-N-acetyl-3-(1-carboxyvinyl)-D-glucosamine. Phosphoenolpyruvate + UDP-N-acetyl-alpha-D-glucosamine <=> UDP-N-acetyl-3-(1-carboxyvinyl)-D-glucosamine + Orthophosphate (R00660, EC 2.5.1.7). Catalysed by UDP-N-acetylglucosamine 1-carboxyvinyltransferase: murA (HT051_14050).
6) UDP-N-acetyl-3-(1-carboxyvinyl)-D-glucosamine <=> UDP-N-acetylmuramate. UDP-N-acetylmuramate + NAD+ <=> UDP-N-acetyl-3-(1-carboxyvinyl)-D-glucosamine + NADH + H+ (R03191, EC 1.3.1.98). Catalysed by UDP-N-acetylmuramate dehydrogenase: murB (HT051_11375). Alternatively: UDP-N-acetylmuramate + NADP+ <=> UDP-N-acetyl-3-(1-carboxyvinyl)-D-glucosamine + NADPH + H+ (R03192, EC 1.3.1.98). Catalysed by UDP-N-acetylmuramate dehydrogenase: murB.

Reaction sequence 17
1) Chorismate <=> Anthranilate. Chorismate + Ammonia <=> Anthranilate + Pyruvate + H2O (R00985, EC 4.1.3.27). Catalysed by anthranilate synthase component I: trpE (HT051_08620); anthranilate synthase component II: HT051_08630. Alternatively: Chorismate + L-Glutamine <=> Anthranilate + Pyruvate + L-Glutamate (R00986, EC 4.1.3.27). Catalysed by anthranilate synthase component I: trpE; anthranilate synthase component II: HT051_08630.
2) Anthranilate <=> N-(5-Phospho-D-ribosyl)anthranilate. N-(5-Phospho-D-ribosyl)anthranilate + Diphosphate <=> Anthranilate + 5-Phospho-alpha-D-ribose 1-diphosphate (R01073, EC 2.4.2.18). Catalysed by anthranilate phosphoribosyltransferase: trpD (HT051_08635).
3) N-(5-Phospho-D-ribosyl)anthranilate <=> 1-(2-Carboxyphenylamino)-1-deoxy-D-ribulose 5-phosphate (R03509, EC 5.3.1.24). Catalysed by phosphoribosylanthranilate isomerase: HT051_00475.
4) 1-(2-Carboxyphenylamino)-1-deoxy-D-ribulose 5-phosphate <=> Indoleglycerol phosphate. 1-(2-Carboxyphenylamino)-1-deoxy-D-ribulose 5-phosphate <=> Indoleglycerol phosphate + CO2 + H2O (R03508, EC 4.1.1.48). Catalysed by indole-3-glycerol phosphate synthase: trpC (HT051_08640).
5) Indoleglycerol phosphate <=> L-Tryptophan. L-Serine + Indoleglycerol phosphate <=> L-Tryptophan + D-Glyceraldehyde 3-phosphate + H2O (R02722, EC 4.2.1.20). Catalysed by tryptophan synthase alpha chain: HT051_00465; tryptophan synthase beta chain: trpB (HT051_00470).

Reaction sequence 18
1) L-Glutamate <=> N-Acetyl-L-glutamate. Acetyl-CoA + L-Glutamate <=> CoA + N-Acetyl-L-glutamate (R00259, EC 2.3.1.1). Catalysed by glutamate N-acetyltransferase / amino-acid N-acetyltransferase: argJ (HT051_03450).
2) N-Acetyl-L-glutamate <=> N-Acetyl-L-glutamate 5-phosphate. ATP + N-Acetyl-L-glutamate <=> ADP + N-Acetyl-L-glutamate 5-phosphate (R02649, EC 2.7.2.8). Catalysed by acetylglutamate kinase: argB (HT051_14565).
3) N-Acetyl-L-glutamate 5-phosphate <=> N-Acetyl-L-glutamate 5-semialdehyde. N-Acetyl-L-glutamate 5-semialdehyde + Orthophosphate + NADP+ <=> N-Acetyl-L-glutamate 5-phosphate + NADPH + H+ (R03443, EC 1.2.1.38). Catalysed by N-acetyl-gamma-glutamyl-phosphate reductase: HT051_09015.
4) N-Acetyl-L-glutamate 5-semialdehyde <=> N-Acetylornithine. N-Acetylornithine + 2-Oxoglutarate <=> N-Acetyl-L-glutamate 5-semialdehyde + L-Glutamate (R02283, EC 2.6.1.11). Catalysed by acetylornithine/N-succinyldiaminopimelate aminotransferase: HT051_14285.
5) N-Acetylornithine <=> L-Ornithine. N-Acetylornithine + H2O <=> Acetate + L-Ornithine (R00669, EC 3.5.1.16). Catalysed by acetylornithine deacetylase: argE (HT051_03950), HT051_12645, argE (HT051_14270). Alternatively: N-Acetylornithine + L-Glutamate <=> L-Ornithine + N-Acetyl-L-glutamate (R02282, EC 2.3.1.35). Catalysed by glutamate N-acetyltransferase / amino-acid N-acetyltransferase: argJ.

Reaction sequence 19
1) L-Aspartate <=> 4-Phospho-L-aspartate. Reaction R00480 (HT051_00280, HT051_03490), as in step 1 of reaction sequence 9.
2) 4-Phospho-L-aspartate <=> L-Aspartate 4-semialdehyde. Reaction R02291 (HT051_02370), as in step 2 of reaction sequence 9.
3) L-Aspartate 4-semialdehyde <=> L-Homoserine. L-Homoserine + NAD+ <=> L-Aspartate 4-semialdehyde + NADH + H+ (R01773, EC 1.1.1.3). Catalysed by homoserine dehydrogenase: HT051_08985. Alternatively: L-Homoserine + NADP+ <=> L-Aspartate 4-semialdehyde + NADPH + H+ (R01775, EC 1.1.1.3). Catalysed by homoserine dehydrogenase: HT051_08985.
4) L-Homoserine <=> O-Phospho-L-homoserine. ATP + L-Homoserine <=> ADP + O-Phospho-L-homoserine (R01771, EC 2.7.1.39). Catalysed by homoserine kinase type II: thrB (HT051_13230).
5) O-Phospho-L-homoserine <=> L-Threonine. O-Phospho-L-homoserine + H2O <=> L-Threonine + Orthophosphate (R01466, EC 4.2.3.1). Catalysed by threonine synthase: HT051_13270.

Reaction sequence 20
1) IMP <=> Xanthosine 5'-phosphate. IMP + NAD+ + H2O <=> Xanthosine 5'-phosphate + NADH + H+ (R01130, EC 1.1.1.205). Catalysed by IMP dehydrogenase: guaB (HT051_06955).
2) Xanthosine 5'-phosphate <=> GMP. ATP + Xanthosine 5'-phosphate + Ammonia <=> AMP + Diphosphate + GMP (R01230, EC 6.3.5.2). Catalysed by GMP synthase (glutamine-hydrolysing): guaA (HT051_06980), HT051_11090. Alternatively: ATP + Xanthosine 5'-phosphate + L-Glutamine + H2O <=> AMP + Diphosphate + GMP + L-Glutamate (R01231, EC 6.3.5.2). Catalysed by GMP synthase (glutamine-hydrolysing): guaA, HT051_11090.
3) GMP <=> GDP. ATP + GMP <=> ADP + GDP (R00332, EC 2.7.4.8). Catalysed by guanylate kinase: gmk (HT051_08405).
4) GDP <=> GTP. ATP + GDP <=> ADP + GTP (R00330, EC 2.7.4.6). Catalysed by nucleoside-diphosphate kinase: ndk (HT051_07180).

Reaction sequence 21
1) UMP <=> UDP. ATP + UMP <=> ADP + UDP (R00158, EC 2.7.4.22). Catalysed by uridylate kinase: HT051_08730.
2) UDP <=> UTP. ATP + UDP <=> ADP + UTP (R00156, EC 2.7.4.6). Catalysed by nucleoside-diphosphate kinase: ndk.
3) UTP <=> CTP. ATP + UTP + Ammonia <=> ADP + Orthophosphate + CTP (R00571, EC 6.3.4.2). Catalysed by CTP synthase: HT051_08595. Alternatively: ATP + UTP + L-Glutamine + H2O <=> ADP + Orthophosphate + CTP + L-Glutamate (R00573, EC 6.3.4.2). Catalysed by CTP synthase: HT051_08595.
4) CTP <=> CDP. ATP + CDP <=> ADP + CTP (R00570, EC 2.7.4.6). Catalysed by nucleoside-diphosphate kinase: ndk.

Reaction sequence 22
1) L-Aspartate <=> 4-Phospho-L-aspartate. Reaction R00480 (HT051_00280, HT051_03490), as in step 1 of reaction sequence 9.
2) 4-Phospho-L-aspartate <=> L-Aspartate 4-semialdehyde. Reaction R02291 (HT051_02370), as in step 2 of reaction sequence 9.
3) L-Aspartate 4-semialdehyde <=> L-2,4-Diaminobutanoate. L-Glutamate + L-Aspartate 4-semialdehyde <=> 2-Oxoglutarate + L-2,4-Diaminobutanoate (R06977, EC 2.6.1.76). Catalysed by diaminobutyrate-2-oxoglutarate transaminase: ectB (HT051_00290), HT051_11945.
4) L-2,4-Diaminobutanoate <=> N(gamma)-Acetyldiaminobutyrate. L-2,4-Diaminobutanoate + Acetyl-CoA <=> N(gamma)-Acetyldiaminobutyrate + CoA (R06978, EC 2.3.1.178). Catalysed by L-2,4-diaminobutyric acid acetyltransferase: ectA (HT051_00295).
5) N(gamma)-Acetyldiaminobutyrate <=> Ectoine. N(gamma)-Acetyldiaminobutyrate <=> H2O + Ectoine (R06979, EC 4.2.1.108). Catalysed by L-ectoine synthase: HT051_00285.

Reaction sequence 23
1) L-Aspartate <=> Iminoaspartate. L-Aspartate + Oxygen <=> Iminoaspartate + Hydrogen peroxide (R00481, EC 1.4.3.16). Catalysed by L-aspartate oxidase: HT051_12995.
2) Iminoaspartate <=> Quinolinate. Quinolinate + 2 H2O + Orthophosphate <=> Iminoaspartate + Glycerone phosphate (R04292, EC 2.5.1.72). Catalysed by quinolinate synthase: nadA (HT051_12990).
3) Quinolinate <=> Nicotinate D-ribonucleotide. Nicotinate D-ribonucleotide + Diphosphate + CO2 <=> Quinolinate + 5-Phospho-alpha-D-ribose 1-diphosphate (R03348, EC 2.4.2.19). Catalysed by nicotinate-nucleotide pyrophosphorylase (carboxylating): nadC (HT051_13000).
4) Nicotinate D-ribonucleotide <=> Deamino-NAD+. ATP + Nicotinate D-ribonucleotide <=> Diphosphate + Deamino-NAD+ (R03005, EC 2.7.7.18). Catalysed by nicotinate-nucleotide adenylyltransferase: HT051_02160.
5) Deamino-NAD+ <=> NAD+. ATP + Deamino-NAD+ + Ammonia <=> AMP + Diphosphate + NAD+ (R00189, EC 6.3.1.5). Catalysed by NAD+ synthase: HT051_06840.

Reaction sequence 24
1) L-Valine <=> 3-Methyl-2-oxobutanoic acid. Reaction R01214 (HT051_06010), as in step 5 of reaction sequence 4.
2) 3-Methyl-2-oxobutanoic acid <=> 2-Dehydropantoate. 5,10-Methylenetetrahydrofolate + 3-Methyl-2-oxobutanoic acid + H2O <=> Tetrahydrofolate + 2-Dehydropantoate (R01226, EC 2.1.2.11). Catalysed by 3-methyl-2-oxobutanoate hydroxymethyltransferase: panB (HT051_07155).
3) 2-Dehydropantoate <=> (R)-Pantoate. (R)-Pantoate + NADP+ <=> 2-Dehydropantoate + NADPH + H+ (R02472, EC 1.1.1.169). Catalysed by 2-dehydropantoate 2-reductase: HT051_05930.
4) New starting compound: L-Aspartate <=> beta-Alanine. L-Aspartate <=> beta-Alanine + CO2 (R00489, EC 4.1.1.11). Catalysed by aspartate 1-decarboxylase: HT051_11630.
5) (R)-Pantoate + beta-Alanine <=> Pantothenate. ATP + (R)-Pantoate + beta-Alanine <=> AMP + Diphosphate + Pantothenate (R02473, EC 6.3.2.1). Catalysed by pantoate--beta-alanine ligase: HT051_08050.

Reaction sequence 25
1) Pantothenate <=> D-4'-Phosphopantothenate. ATP + Pantothenate <=> ADP + D-4'-Phosphopantothenate (R03018, EC 2.7.1.33). Catalysed by type I pantothenate kinase: HT051_01780.
2) D-4'-Phosphopantothenate <=> (R)-4'-Phosphopantothenoyl-L-cysteine. CTP + D-4'-Phosphopantothenate + L-Cysteine <=> CMP + Diphosphate + (R)-4'-Phosphopantothenoyl-L-cysteine (R04231, EC 6.3.2.5). Catalysed by phosphopantothenoylcysteine decarboxylase / phosphopantothenate---cysteine ligase: coaBC (HT051_14990).
3) (R)-4'-Phosphopantothenoyl-L-cysteine <=> Pantetheine 4'-phosphate. (R)-4'-Phosphopantothenoyl-L-cysteine <=> Pantetheine 4'-phosphate + CO2 (R03269, EC 4.1.1.36). Catalysed by phosphopantothenoylcysteine decarboxylase / phosphopantothenate---cysteine ligase: coaBC.
4) Pantetheine 4'-phosphate <=> Dephospho-CoA. ATP + Pantetheine 4'-phosphate <=> Diphosphate + Dephospho-CoA (R03035, EC 2.7.7.3). Catalysed by pantetheine-phosphate adenylyltransferase: coaD (HT051_09745).
5) Dephospho-CoA <=> CoA. ATP + Dephospho-CoA <=> ADP + CoA (R00130, EC 2.7.1.24). Catalysed by dephospho-CoA kinase: HT051_01705.

Reaction sequence 26
1) Pimeloyl-[acyl-carrier protein] <=> 8-Amino-7-oxononanoate. Pimeloyl-[acyl-carrier protein] + L-Alanine <=> 8-Amino-7-oxononanoate + Acyl-carrier protein + CO2 (R10124, EC 2.3.1.47). Catalysed by 8-amino-7-oxononanoate synthase: HT051_10910.
2) New starting compound: Pimeloyl-CoA <=> 8-Amino-7-oxononanoate. Pimeloyl-CoA + L-Alanine <=> 8-Amino-7-oxononanoate + CoA + CO2 (R03210, EC 2.3.1.47). Catalysed by 8-amino-7-oxononanoate synthase: HT051_10910.
3) 8-Amino-7-oxononanoate <=> 7,8-Diaminononanoate. S-Adenosyl-L-methionine + 8-Amino-7-oxononanoate <=> S-Adenosyl-4-methylthio-2-oxobutanoate + 7,8-Diaminononanoate (R03231, EC 2.6.1.62). Catalysed by adenosylmethionine---8-amino-7-oxononanoate aminotransferase: bioA (HT051_10895).
4) 7,8-Diaminononanoate <=> Dethiobiotin. ATP + 7,8-Diaminononanoate + CO2 <=> ADP + Orthophosphate + Dethiobiotin (R03182, EC 6.3.3.3). Catalysed by dethiobiotin synthetase: bioD (HT051_10890).
5) Dethiobiotin <=> Biotin. Dethiobiotin + Sulfur donor + 2 S-Adenosyl-L-methionine + 2 e- + 2 H+ <=> Biotin + 2 L-Methionine + 2 5'-Deoxyadenosine (R01078, EC 2.8.1.6). Catalysed by biotin synthase: bioB (HT051_10915).

Reaction sequence 27
1) GTP <=> (8S)-3',8-Cyclo-7,8-dihydroguanosine 5'-triphosphate. GTP + S-Adenosyl-L-methionine + Reduced acceptor <=> (8S)-3',8-Cyclo-7,8-dihydroguanosine 5'-triphosphate + 5'-Deoxyadenosine + L-Methionine + Acceptor (R09394, EC 4.1.99.22). Catalysed by GTP 3',8-cyclase: moaA (HT051_14345).
2) (8S)-3',8-Cyclo-7,8-dihydroguanosine 5'-triphosphate <=> Precursor Z. (8S)-3',8-Cyclo-7,8-dihydroguanosine 5'-triphosphate + H2O <=> Precursor Z + Diphosphate (R11372, EC 4.6.1.17). Catalysed by cyclic pyranopterin monophosphate synthase: moaC (HT051_08645).
3) Precursor Z <=> Molybdopterin. Precursor Z + 2 Thiocarboxy-[sulfur-carrier protein] <=> Molybdopterin + 2 Sulfur-carrier protein (R09395, EC 2.8.1.12). Catalysed by molybdopterin synthase catalytic subunit: HT051_06020.
4) Molybdopterin <=> Adenylated molybdopterin. ATP + Molybdopterin <=> Diphosphate + Adenylated molybdopterin (R09726, EC 2.7.7.75). Catalysed by molybdopterin adenylyltransferase: moaB (HT051_13095).
5) Adenylated molybdopterin <=> Molybdoenzyme molybdenum cofactor. Adenylated molybdopterin + Molybdate <=> Molybdoenzyme molybdenum cofactor + AMP + H2O (R09735, EC 2.10.1.1). Catalysed by molybdopterin molybdotransferase: HT051_08650.

Reaction sequence 28
1) IMP <=> N6-(1,2-Dicarboxyethyl)-AMP. GTP + IMP + L-Aspartate <=> GDP + Orthophosphate + N6-(1,2-Dicarboxyethyl)-AMP (R01135, EC 6.3.4.4). Catalysed by adenylosuccinate synthase: HT051_01130, HT051_04900.
2) N6-(1,2-Dicarboxyethyl)-AMP <=> AMP. N6-(1,2-Dicarboxyethyl)-AMP <=> Fumarate + AMP (R01083, EC 4.3.2.2). Catalysed by adenylosuccinate lyase: HT051_10545.
3) AMP <=> ADP. ATP + AMP <=> 2 ADP (R00127, EC 2.7.4.3). Catalysed by adenylate kinase: HT051_07920.
4) ADP <=> ATP. ATP + NDP <=> ADP + Nucleoside triphosphate (R00331, EC 2.7.4.6). Catalysed by nucleoside-diphosphate kinase: ndk.

Reaction sequence 29
1) Tetrahydrofolate <=> 5,10-Methylenetetrahydrofolate. Reaction R00945 (HT051_09170), as in step 1 of reaction sequence 12.
2) 5,10-Methylenetetrahydrofolate <=> 5,10-Methenyltetrahydrofolate. 5,10-Methylenetetrahydrofolate + NADP+ <=> 5,10-Methenyltetrahydrofolate + NADPH (R01220, EC 1.5.1.5). Catalysed by methylenetetrahydrofolate/methylenetetrahydromethanopterin dehydrogenase (NADP+): HT051_02820.
3) 5,10-Methenyltetrahydrofolate <=> 10-Formyltetrahydrofolate. 5,10-Methenyltetrahydrofolate + H2O <=> 10-Formyltetrahydrofolate + H+ (R01655, EC 3.5.4.9). Catalysed by methenyltetrahydrofolate cyclohydrolase: HT051_02825.
4) 10-Formyltetrahydrofolate <=> Tetrahydrofolate. Tetrahydrofolate + Formate + ATP <=> ADP + Orthophosphate + 10-Formyltetrahydrofolate (R00943, EC 6.3.4.3). Catalysed by formate--tetrahydrofolate ligase: HT051_02805.

Reaction sequence 30
1) 3-Methyl-2-oxobutanoic acid + Acetyl-CoA <=> alpha-Isopropylmalate. alpha-Isopropylmalate + CoA <=> Acetyl-CoA + 3-Methyl-2-oxobutanoic acid + H2O (R01213, EC 2.3.3.13). Catalysed by 2-isopropylmalate synthase: HT051_06870, HT051_11180.

Name of this pathway: Metabolic pathways - Methyloligella sp. GL2
KEGG pathway metg01100
